Phenylalanine, tyrosine and tryptophan biosynthesis in Pseudomonas aeruginosa UCBPP-PA14
Subsystem of denitrification_state (tracykuper/mimics), a genome-scale metabolic model of Pseudomonas aeruginosa UCBPP-PA14. It holds 11 reactions and 16 genes.

1. 3-deoxy-D-arabino-heptulosonate 7-phosphate synthetase, EC 2.5.1.54, 4.1.2.15
   H2O + Phosphoenolpyruvate + D-Erythrose4-phosphate -> Phosphate + H+ + DAHP  (default)
   Genes: aroF-1 [PA14_41920] or aroF [PA14_25980]

2. 3-dehydroquinate synthase, EC 4.2.3.4, 4.6.1.3
   DAHP -> Phosphate + H+ + 5-Dehydroquinate  (default)
   Genes: aroB [PA14_66600]

3. 3-dehydroquinate dehydratase, irreversible, EC 4.2.1.10
   5-Dehydroquinate -> H2O + 3-Dehydroshikimate  (default)
   Genes: aroQ1 [PA14_64090] or aroQ2 [PA14_03030]

4. Shikimate dehydrogenase, EC 1.1.1.25, 1.1.1.282
   NADPH + H+ + 3-Dehydroshikimate -> NADP + Shikimate  (default)
   Genes: aroE [PA14_00290]

5. Shikimate kinase, EC 2.7.1.71
   ATP + Shikimate -> ADP + 3-phosphoshikimate  (default)
   Genes: aroK [PA14_66610]

6. 3-phosphoshikimate 1-carboxyvinyltransferase, EC 2.5.1.19
   Phosphoenolpyruvate + 3-phosphoshikimate -> Phosphate + H+ + 5-O--1-Carboxyvinyl-3-phosphoshikimate  (default)
   Genes: PA14_23310

7. Chorismate synthase, EC 4.2.3.5
   5-O--1-Carboxyvinyl-3-phosphoshikimate -> Phosphate + H+ + Chorismate  (default)
   Genes: aroC [PA14_42760]

8. Anthranilate synthase, EC 4.1.3.27
   L-Glutamine + Chorismate -> Pyruvate + L-Glutamate + H+ + Anthranilate  (default)
   Genes: (phnA [PA14_51360] and phnB [PA14_51350]) or (trpE [PA14_07940] and trpG [PA14_08340]) Closed in the default model.

9. Anthranilate phosphoribosyltransferase, EC 2.4.2.18
   Anthranilate + PRPP -> PPi + N-5-phosphoribosyl-anthranilate + H+  (default)
   Genes: trpD [PA14_08350]
   Note: *JAB 01/31/14 - reaction written backwards in SEED, flipped, left irreversible even though MetaCyc says may be reversible Closed in the default model.

10. Phosphoribosylanthranilate isomerase, EC 5.3.1.24
   N-5-phosphoribosyl-anthranilate -> 1-(2-carboxyphenylamino)-1-deoxyribulose 5-phosphate  (default)
   Genes: trpF [PA14_23850] Closed in the default model.

11. indole-3-glycerol-phosphate synthase, EC 4.1.1.48
   H+ + 1-(2-carboxyphenylamino)-1-deoxyribulose 5-phosphate -> H2O + CO2 + Indoleglycerol phosphate  (default)
   Genes: trpC [PA14_08360] Closed in the default model.

Genes: aroE, phnA, phnB, trpE, trpG, aroF-1, aroF, aroQ1, aroQ2, trpD, trpC, aroC, trpF, PA14_23310, aroB, aroK